One subsystem of AGORA2 Escherichia coli DEC15D, a genome-scale metabolic model of Escherichia coli DEC15D, version 2.01: 30 reactions and 42 genes.

reaction | equation | compartment | EC | gene rule | PMID
5-dehydro-D-gluconate reductase | 5-Dehydro-D-gluconate + proton + Nicotinamide adenine dinucleotide phosphate - reduced <-> D-gluconate + Nicotinamide adenine dinucleotide phosphate | cytosol | 1.1.1.69 | - | -
Gluconate dehydratase | D-gluconate -> 2-Dehydro-3-deoxy-D-gluconate + Water | cytosol | 4.2.1.39 | WP_001273741.1 | -
gluconokinase | ATP + D-gluconate -> 6-Phospho-D-gluconate + ADP + proton | cytosol | 2.7.1.12 | (BE35_RS06380 or WP_000108330.1) or (WP_000108330.1 or BE35_RS06380) | -
6-phosphogluconate dehydratase | 6-Phospho-D-gluconate -> 2-Dehydro-3-deoxy-D-gluconate 6-phosphate + Water | cytosol | 4.2.1.12 | 868209.3.1972_2.peg | -
2-dehydro-3-deoxy-phosphogluconate aldolase | 2-Dehydro-3-deoxy-D-gluconate 6-phosphate -> Glyceraldehyde 3-phosphate + Pyruvate | cytosol | 4.1.2.14 | - | -
2-Deoxy-D-ribose-5-phosphate acetaldehyde-lyase | 2-deoxy-D-ribose 5-phosphate(2-) <-> Acetaldehyde + Glyceraldehyde 3-phosphate | cytosol | 4.1.2.4 | BE35_RS01090 | -
Transaldolase | Glyceraldehyde 3-phosphate + Sedoheptulose 7-phosphate <-> D-Erythrose 4-phosphate + D-Fructose 6-phosphate | cytosol | 2.2.1.2 | 868209.3.2676_41.peg or 868209.3.4944_41.peg | -
Sedoheptulose 1,7-bisphosphate D-glyceraldehyde-3-phosphate-lyase | Sedoheptulose 1,7-bisphosphate <-> Dihydroxyacetone phosphate + D-Erythrose 4-phosphate | cytosol | 4.1.2.13 | (BE35_RS28000 or BE35_RS08905) or BE35_RS12975 | -
Transketolase | D-Erythrose 4-phosphate + D-xylulose 5-phosphate(2-) <-> D-Fructose 6-phosphate + Glyceraldehyde 3-phosphate | cytosol | 2.2.1.1 | 868209.3.2677_42.peg or 868209.3.3258_42.peg | -
D-xylulose-5-phosphate:thiamin diphosphate glycolaldehydetransferase | proton + Thiamine diphosphate + D-xylulose 5-phosphate(2-) <-> alpha,beta-Dihydroxyethyl-ThDP + Glyceraldehyde 3-phosphate | cytosol | - | WP_000006806.1 | -
Transketolase | alpha-D-Ribose 5-phosphate + D-xylulose 5-phosphate(2-) <-> Glyceraldehyde 3-phosphate + Sedoheptulose 7-phosphate | cytosol | 2.2.1.1 | 868209.3.2677_42.peg or 868209.3.3258_42.peg | -
ATPSedoheptulose 7-phosphate 1-phosphotransferase | ATP + Sedoheptulose 7-phosphate -> ADP + proton + Sedoheptulose 1,7-bisphosphate | cytosol | 2.7.1.11 | BE35_RS03475 | -
Phosphogluconate Dehydrogenase | 6-Phospho-D-gluconate + Nicotinamide adenine dinucleotide phosphate -> Carbon dioxide + Nicotinamide adenine dinucleotide phosphate - reduced + D-ribulose 5-phosphate(2-) | cytosol | 1.1.1.351, 1.1.1.44 | 868209.3.2286_18.peg | -
Ribulose 5-Phosphate 3-Epimerase | D-ribulose 5-phosphate(2-) <-> D-xylulose 5-phosphate(2-) | cytosol | 5.1.3.1 | BE35_RS06655 or WP_000816280.1 | -
Ribose-5-Phosphate Isomerase | alpha-D-Ribose 5-phosphate <-> D-ribulose 5-phosphate(2-) | cytosol | 5.3.1.6 | 868209.3.4592_40.peg | -
Deoxyribokinase | ATP + 2-deoxy-D-ribose -> 2-deoxy-D-ribose 5-phosphate(2-) + ADP + proton | cytosol | 2.7.1.15 | WP_001300603.1 or BE35_RS04525 or WP_000350265.1 or WP_000621656.1 or BE35_RS19400 | -
2-Deoxy-D-Ribose 1-Phosphate 1, 5-Phosphomutase Ec:5.4.2.7 | 2-Deoxy-D-ribose 1-phosphate <-> 2-deoxy-D-ribose 5-phosphate(2-) | cytosol | 5.4.2.7 | (WP_000090600.1 or WP_000816471.1 or BE35_RS01080) or BE35_RS02295 | -
glucose 6-phosphate dehydrogenase | D-Glucose 6-phosphate + Nicotinamide adenine dinucleotide phosphate -> 6-phospho-D-glucono-1,5-lactone + proton + Nicotinamide adenine dinucleotide phosphate - reduced | cytosol | - | BE35_RS14640 or WP_000301727.1 | -
6-Phosphogluconolactonase | 6-phospho-D-glucono-1,5-lactone + Water -> 6-Phospho-D-gluconate + proton | cytosol | 3.1.1.31 | 868209.3.547_32.peg | -
Glucose dehydrogenase (ubiquinone-8 as acceptor), periplasmatic | D-glucose [periplasm] + Water [periplasm] + Ubiquinone-8 [cytosol] -> D-gluconate [periplasm] + proton [periplasm] + Ubiquinol-8 [cytosol] | several | - | - | -
beta-D-Glucose:quinone 1-oxoreductase (menaquinone) | beta D-glucose + Menaquinone 8 <-> Gluconolactone + Menaquinol 8 | cytosol | - | 868209.3.5059_17.peg | -
beta-D-Glucose:quinone 1-oxoreductase (ubiquinone), irreversible | beta D-glucose + Ubiquinone-8 -> Gluconolactone + Ubiquinol-8 | cytosol | - | 868209.3.5059_17.peg | -
ATP:Sedoheptulose 1-Phosphotransferase | Sedoheptulose + ATP <-> Sedoheptulose 1-phosphate + ADP + proton | cytosol | 2.7.1.3 | BE35_RS03190 | -
L-idonate 5-dehydrogenase | 5-Dehydro-D-gluconate + proton + Nicotinamide adenine dinucleotide - reduced <-> L-Idonate + Nicotinamide adenine dinucleotide | cytosol | 1.1.1.264 | - | -
Phosphopentomutase | alpha-D-Ribose 1-phosphate <-> alpha-D-Ribose 5-phosphate | cytosol | 5.4.2.-, 5.4.2.2, 5.4.2.7 | (WP_000090600.1 or BE35_RS01080 or WP_000816471.1) or (BE35_RS17210 or WP_000775799.1) or BE35_RS02295 | -
Phosphoribosylpyrophosphate Synthetase | ATP + alpha-D-Ribose 5-phosphate <-> AMP + proton + 5-Phospho-alpha-D-ribose 1-diphosphate | cytosol | 2.7.6.1 | (WP_001298109.1 or BE35_RS17760) or WP_000226825.1 | -
Ribokinase | ATP + D-ribose -> ADP + proton + alpha-D-Ribose 5-phosphate | cytosol | 2.7.1.15 | WP_001300603.1 or BE35_RS04525 or WP_000350265.1 or WP_000621656.1 or BE35_RS19400 | -
D-Ribulokinase | ATP + D-ribulose -> ADP + proton + D-ribulose 5-phosphate(2-) | cytosol | 2.7.1.47 | (BE35_RS00685 or WP_000951778.1) or (WP_001195588.1 or BE35_RS12940) | -
L-ribulokinase (L-ribulose) | ATP + L-Ribulose -> ADP + proton + L-Ribulose 5-phosphate | cytosol | 2.7.1.16 | WP_000951778.1 or BE35_RS00685 | -
Xylulokinase | ATP + D-xylulose -> ADP + proton + D-xylulose 5-phosphate(2-) | cytosol | 2.7.1.17 | BE35_RS05735 | -

Subsystem: Pentose phosphate pathway